Folate biosynthesis in Alteromonas macleodii
Subsystem of GEM-MIT1002_DRAM_SEED_model (C-CoMP-STC/GEM-mit1002), a genome-scale metabolic model of Alteromonas macleodii. It holds 15 reactions and 14 genes.
The model file names no subsystems; reactions are grouped by the subsystem or pathway that their identifiers have in BiGG, VMH, KEGG or MetaCyc, so a group may be only a fragment of its pathway.

- L-Glutamine + Chorismate ⇌ L-Glutamate + ADC in the cytosol_0. chorismate:L-glutamine aminotransferase (EC 2.6.1.85), encoded by MIT1002_02008 or MIT1002_00439.
- ATP + L-Glutamate + Dihydropteroate → ADP + Phosphate + H+ + Dihydrofolate in the cytosol_0. 7,8-dihydropteroate:L-glutamate ligase (ADP-forming) (EC 6.3.2.12, 6.3.2.17), encoded by MIT1002_02527.
- ATP + L-Glutamate + Tetrahydrofolate → ADP + Phosphate + H+ + THF-L-glutamate in the cytosol_0. Tetrahydrofolate:L-glutamate gamma-ligase (ADP-forming) (EC 6.3.2.17), encoded by MIT1002_02527.
- H2O + GTP → Formamidopyrimidine nucleoside triphosphate in the cytosol_0. GTP 8 9 hydrolase (EC 3.5.4.16), encoded by MIT1002_03758 or MIT1002_03861.
- H2O + Formamidopyrimidine nucleoside triphosphate ⇌ Formate + H+ + 2,5-Diaminopyrimidine nucleoside triphosphate in the cytosol_0. formamidopyrimidine nucleoside triphosphate amidohydrolase (EC 3.5.4.16), encoded by MIT1002_03758 or MIT1002_03861.
- 2,5-Diaminopyrimidine nucleoside triphosphate ⇌ 2,5-Diamino-6-(5'-triphosphoryl-3',4'-trihydroxy-2'-oxopentyl)- amino-4-oxopyrimidine in the cytosol_0. 2 5 Diaminopyrimidine nucleoside triphosphate mutase (EC 3.5.4.16), encoded by MIT1002_03861 or MIT1002_03758.
- 2,5-Diamino-6-(5'-triphosphoryl-3',4'-trihydroxy-2'-oxopentyl)- amino-4-oxopyrimidine → H2O + 7,8-Dihydroneopterin 3'-triphosphate in the cytosol_0. 2 Amino 4 hydroxy 6 erythro 1 2 3 trihydroxypropyl dihydropteridine triphosphate hydrolase (EC 3.5.4.16), encoded by MIT1002_03861 or MIT1002_03758.
- H2O + 7,8-Dihydroneopterin 3'-triphosphate → PPi + 2 H+ + Dihydroneopterin phosphate in the cytosol_0. Dihydroneopterin triphosphate pyrophosphatase (EC 3.6.1.-, 3.6.1.67), encoded by MIT1002_01330.
- 7,8-Dihydroneopterin 3'-triphosphate ⇌ Triphosphate + 6-Pyruvoyltetrahydropterin in the cytosol_0. 2 amino 4 hydroxy 6 erythro 1 2 3 trihydroxypropyl dihydropteridine triphosphate lyase (EC 4.2.3.12), encoded by MIT1002_01984.
- 3 H2O + 7,8-Dihydroneopterin 3'-triphosphate → 3 Phosphate + 3 H+ + Dihydroneopterin in the cytosol_0. 2 Amino 4 hydroxy 6 erythro 1 2 3 trihydroxypropyl dihydropteridine triphosphate phosphohydrolase alkaline optimum (EC 3.1.3.1), encoded by MIT1002_03607 or MIT1002_02829.
- Dihydroneopterin ⇌ Glycolaldehyde + 6-hydroxymethyl dihydropterin in the cytosol_0. 2 amino 4 hydroxy 6 D erythro 1 2 3 trihydroxypropyl 7 8 dihydropteridine glycolaldehyde lyase (EC 4.1.2.25), encoded by MIT1002_00741.
- ATP + 6-hydroxymethyl dihydropterin → AMP + H+ + 2-Amino-4-hydroxy-6-hydroxymethyl-7-8-dihydropteridinediphosphate in the cytosol_0. ATP 2 amino 4 hydroxy 6 hydroxymethyl 7 8 dihydropteridine 6 pyrophosphotransferase (EC 2.7.6.3), encoded by MIT1002_03693 or MIT1002_00742.
- ABEE + 2-Amino-4-hydroxy-6-hydroxymethyl-7-8-dihydropteridinediphosphate → PPi + H+ + Dihydropteroate in the cytosol_0. 2 amino 4 hydroxy 6 hydroxymethyl 7 8 dihydropteridine diphosphate 4 aminobenzoate 2 amino 4 hydroxydihydropteridine 6 methenyltransferase (EC 2.5.1.15), encoded by MIT1002_01866.
- ABEE + 6-hydroxymethyl dihydropterin ⇌ H2O + Dihydropteroate in the cytosol_0. 2 amino 4 hydroxy 6 hydroxymethyl 7 8 dihydropteridine 4 aminobenzoate 2 amino 4 hydroxydihydropteridine 6 methenyltransferase (EC 2.5.1.15), encoded by MIT1002_01866.
- 2 NADP + Base Q ⇌ 2 NADPH + 3 H+ + 7-Cyano-7-deazaguanine in the cytosol_0. 7 aminomethyl 7 carbaguanine NADP plus oxidoreductase (EC 1.7.1.13), encoded by MIT1002_00988.

Genes: MIT1002_01866, MIT1002_00741, MIT1002_01330, MIT1002_03861, MIT1002_03758, MIT1002_03693, MIT1002_00742, MIT1002_01984, MIT1002_03607, MIT1002_02829, MIT1002_02008, MIT1002_00439, MIT1002_02527, MIT1002_00988